# Ubiquinone and other terpenoid-quinone biosynthesis - Gordonia sp. X0973
KEGG pathway goo00130
Organism: Gordonia sp. X0973 (Prokaryotes > Bacteria > Actinomycetota > Gordonia)
The steps and any description are KEGG's general ones. This genome's genes are matched to them by orthology.
Only part of this genome's gene assignments is listed here.
Class: Metabolism > Metabolism of cofactors and vitamins

Reactions
2-Succinylbenzoate => 2-Succinylbenzoyl-CoA. ATP + 2-Succinylbenzoate + CoA <=> AMP + Diphosphate + 2-Succinylbenzoyl-CoA (R04030, EC 6.2.1.26). Catalysed by o-succinylbenzoate---CoA ligase: HUN08_15180.
